A KEGG organism pathway
Organism: Leishmania sp. Ghana 2012 LV757 (Eukaryotes > Protists > Euglenozoa > Kinetoplasts)
The steps and any description are KEGG's general ones. This genome's genes are matched to them by orthology.

Genes:
GH5_02051 (94177599): vacuolar protein-sorting-associated protein 4 [K12196]
GH5_03820 (94179280): vacuolar protein-sorting-associated protein 4 [K12196]
GH5_01243 (94176851): charged multivesicular body protein 1 [K12197]
GH5_02401 (94177917): charged multivesicular body protein 1 [K12197]
GH5_04637 (94180066): programmed cell death 6-interacting protein [K12200]

Name of this pathway: Virion - Hepatitis viruses - Leishmania sp. Ghana 2012 LV757
KEGG pathway leis03272
Class: Genetic Information Processing > Information processing in viruses
